One subsystem of 35703.153 (emmamglass/ProbioticsAndWomensHealth), a genome-scale metabolic model of Citrobacter amalonaticus: 35 reactions and 88 genes.
The model file names no subsystems; reactions are grouped by the subsystem or pathway that their identifiers have in BiGG, VMH, KEGG or MetaCyc, so a group may be only a fragment of its pathway.
The model names genes by KEGG entries, such as caf:AL524_02190. These are probably homologs, not this organism's own genes.

1. ALCOHOL-DEHYDROG-RXN, EC 1.1.1.1, 1.1.1.71
   Ethanol + NAD ⇌ Acetaldehyde + NADH + H+  (cytosol)
   Genes: caf:AL524_02190 or caf:AL524_14715 or pnl:PNK_1829 or caf:AL524_14045 or cama:F384_21185 or trb:HB776_05105 or caf:AL524_09845 or hya:HY04AAS1_1631

2. Aldehyde Dehydrogenase, Putative / Antiquitin, Putative, EC 1.2.1.3, 1.2.1.4, 1.2.1.5
   H2O + NADP + Acetaldehyde ⇌ NADPH + Acetate + 2 H+  (cytosol)
   Genes: caf:AL524_02185

3. Acetate--Coa Ligase (Adp-Forming), EC 6.2.1.13
   ATP + CoA + Acetate ⇌ ADP + Phosphate + Acetyl-CoA  (cytosol)
   Genes: tag:Tagg_0726

4. pyruvate synthase, EC 1.2.7.-, 1.2.7.1
   CoA + Pyruvate + 2 Oxidizedferredoxin ⇌ CO2 + Acetyl-CoA + H+ + 2 Reducedferredoxin  (cytosol)
   Genes: caf:AL524_14600

5. DIHYDLIPACETRANS-RXN, EC 2.3.1.12
   Acetyl-CoA + Dihydrolipoamide ⇌ CoA + S-Acetyldihydrolipoamide  (cytosol)
   Genes: caf:AL524_21885

6. 2-(alpha-Hydroxyethyl)thiamine diphosphate:lipoamide, EC 1.2.4.1
   Lipoamide + 2-Hydroxyethyl-ThPP ⇌ TPP + S-Acetyldihydrolipoamide  (cytosol)
   Genes: caf:AL524_21890

7. pyruvate dehydrogenase E1 component alpha subunit, EC 1.2.4.1, 2.2.1.6, 4.1.1.1
   Pyruvate + TPP + H+ → CO2 + 2-Hydroxyethyl-ThPP  (cytosol)
   Genes: caf:AL524_02870 or caf:AL524_22065 or rub:GBA63_11955 or caf:AL524_03300 or caf:AL524_03295 or caf:AL524_21890 or caf:AL524_22070 or caf:AL524_02875

8. Acetyl-Coa Synthetase, EC 6.2.1.1
   ATP + CoA + Acetate → PPi + AMP + Acetyl-CoA + H+  (cytosol)
   Genes: hyb:Q5W_03760 or caf:AL524_05250 or tts:Ththe16_1264

9. Aldose 1-epimerase, EC 5.1.3.3
   D-Glucose ⇌ beta-D-Glucose  (cytosol)
   Genes: caf:AL524_09415 or caf:AL524_03820 or caf:AL524_18835

10. Glucokinase, EC 2.7.1.1, 2.7.1.2
   beta-D-Glucose + ATP ⇌ beta-D-Glucose 6-phosphate + ADP + H+  (cytosol)
   Genes: hhl:Halha_2127 or bcai:K788_0008483 or myl:C3E77_01360 or rdp:RD2015_3675 or ara:Arad_9619 or aon:DEH84_11885 or caf:AL524_10175 or caba:SBC2_11180 or lbh:Lbuc_2021 or hor:Hore_16050

11. Glucose-6-Phosphate Isomerase, EC 5.1.3.15, 5.3.1.9
   D-glucose-6-phosphate ⇌ beta-D-Glucose 6-phosphate  (cytosol)
   Genes: caf:AL524_22335 or caf:AL524_16520 or vei:Veis_4222 or caf:AL524_22330 or caf:AL524_05000 or stek:AXG53_18125 or splb:SFPGR_17730

12. Glucose-6-Phosphate Isomerase, EC 5.3.1.9
   beta-D-Glucose 6-phosphate ⇌ D-fructose-6-phosphate  (cytosol)
   Genes: caf:AL524_22335 or vei:Veis_4222 or caf:AL524_22330 or caf:AL524_05000

13. Salicin 6-phosphate glucohydrolase, EC 3.2.1.86
   Salicin-6P + H2O ⇌ Saligenin + beta-D-Glucose 6-phosphate  (cytosol)
   Genes: caf:AL524_07025 or caf:AL524_02785 or caf:AL524_09650 or caf:AL524_16335 or caf:AL524_02505 or caf:AL524_08300

14. Arbutin 6-phosphate glucohydrolase, EC 3.2.1.86
   Arbutin-6P + H2O ⇌ Quinol + beta-D-Glucose 6-phosphate  (cytosol)
   Genes: caf:AL524_07025 or caf:AL524_02785 or caf:AL524_09650 or caf:AL524_16335 or caf:AL524_02505 or caf:AL524_08300

15. 2-Phospho-D-glycerate 2,3-phosphomutase, EC 5.4.2.1, 5.4.2.11, 5.4.2.12
   3-Phosphoglycerate ⇌ 2-Phospho-D-glycerate  (cytosol)
   Genes: caf:AL524_02290 or caf:AL524_18840 or caf:AL524_22545

16. 14-3-2-protein, EC 4.2.1.11
   2-Phospho-D-glycerate ⇌ H2O + Phosphoenolpyruvate  (cytosol)
   Genes: pfla:Pflav_081640 or caf:AL524_07895

17. ATP:pyruvate 2-O-phosphotransferase, EC 2.7.1.40
   ADP + Phosphoenolpyruvate + H+ ⇌ ATP + Pyruvate  (cytosol)
   Genes: caf:AL524_13315 or caf:AL524_16045

18. ATP:oxaloacetate carboxy-lyase (transphosphorylating), EC 4.1.1.49
   ATP + Oxaloacetate ⇌ ADP + CO2 + Phosphoenolpyruvate  (cytosol)
   Genes: caf:AL524_01130

19. Gtp:Oxaloacetate Carboxy-Lyase (Adding Gtp;Phosphoenolpyruvate-Forming), EC 4.1.1.32
   Oxaloacetate + GTP ⇌ CO2 + GDP + Phosphoenolpyruvate  (cytosol)
   Genes: tbz:BK011_03200

20. Phosphoglucomutase, EC 5.4.2.2, 5.4.2.5
   Glucose-1-phosphate ⇌ D-glucose-6-phosphate  (cytosol)
   Genes: stur:STURON_00823 or caf:AL524_19235

21. Alpha-D-Glucose-1-Phosphate Phosphohydrolase, EC 3.1.3.10
   H2O + Glucose-1-phosphate → Phosphate + ALPHA-D-GLUCOSE  (cytosol)
   Genes: caf:AL524_17245 or caf:AL524_03855

22. ATP:alpha-D-glucose 6-phosphotransferase, EC 2.7.1.1, 2.7.1.2
   ATP + ALPHA-D-GLUCOSE ⇌ 6-O-phosphonato-alpha-D-glucopyranose + ADP + H+  (cytosol)
   Genes: hhl:Halha_2127 or bcai:K788_0008483 or myl:C3E77_01360 or rdp:RD2015_3675 or ara:Arad_9619 or aon:DEH84_11885 or caf:AL524_10175 or caba:SBC2_11180 or lbh:Lbuc_2021 or hor:Hore_16050

23. Protein-N(pai)-phosphohistidine:sugar N(pai)-phosphotransferase, EC 2.7.1.69
   Protein N-pros-phosphohistidine + ALPHA-D-GLUCOSE ⇌ Protein histidine + 6-O-phosphonato-alpha-D-glucopyranose  (cytosol)
   Genes: caf:AL524_07925 or cama:F384_05460 or caf:AL524_15700 or caf:AL524_10145 or caf:AL524_20340 or sty:STY2670

24. Protein-N(pai)-phosphohistidine:sugar N(pai)-phosphotransferase, EC 2.7.1.69
   Ursin + Protein N-pros-phosphohistidine ⇌ Arbutin-6P + Protein histidine  (cytosol)
   Genes: caf:AL524_08305 or sty:STY2670

25. Protein-N(pai)-phosphohistidine:sugar N(pai)-phosphotransferase, EC 2.7.1.69
   Salicin + Protein N-pros-phosphohistidine ⇌ Salicin-6P + Protein histidine  (cytosol)
   Genes: caf:AL524_08305 or sty:STY2670

26. RXN-6182, EC 5.3.1.9
   6-O-phosphonato-alpha-D-glucopyranose ⇌ 6-O-phosphonato-beta-D-fructofuranose  (cytosol)
   Genes: caf:AL524_22335 or vei:Veis_4222 or caf:AL524_22330 or caf:AL524_05000

27. 6-phosphofructokinase, EC 2.7.1.11
   ATP + 6-O-phosphonato-beta-D-fructofuranose ⇌ ADP + H+ + 1,6-di-O-phosphonato-beta-D-fructofuranose  (cytosol)
   Genes: caf:AL524_16280 or caf:AL524_04290 or caf:AL524_03960

28. 1,6-Diphosphofructose aldolase, EC 4.1.2.13
   1,6-di-O-phosphonato-beta-D-fructofuranose ⇌ Glycerone-phosphate + Glyceraldehyde3-phosphate  (cytosol)
   Genes: caf:AL524_11530 or dov:DSCO28_33870 or caf:AL524_03975 or caf:AL524_20940 or caf:AL524_22615

29. Triosephosphate Isomerase, EC 5.3.1.1
   Glyceraldehyde3-phosphate ⇌ Glycerone-phosphate  (cytosol)
   Genes: caf:AL524_04335

30. 3-phosphoglyceraldehyde dehydrogenase, EC 1.2.1.12, 1.2.1.59
   NAD + Phosphate + Glyceraldehyde3-phosphate ⇌ NADH + H+ + 1,3-Bisphospho-D-glycerate  (cytosol)
   Genes: caf:AL524_16515 or caf:AL524_13795 or caf:AL524_14670

31. 3-PGK, EC 2.7.2.3
   ATP + 3-Phosphoglycerate ⇌ ADP + 1,3-Bisphospho-D-glycerate  (cytosol)
   Genes: caf:AL524_22620 or dsd:GD606_04755

32. D-fructose 1,6-diphosphatase, EC 3.1.3.11
   H2O + 1,6-di-O-phosphonato-beta-D-fructofuranose ⇌ Phosphate + 6-O-phosphonato-beta-D-fructofuranose  (cytosol)
   Genes: caf:AL524_22640 or caf:AL524_04355 or caf:AL524_06115

33. Enzyme N6-(Dihydrolipoyl)Lysine:Nad+ Oxidoreductase; Dihydrolipoyl Dehydrogenase, EC 1.8.1.4
   NAD + Dihydrolipoamide-E ⇌ Enzyme N6-(lipoyl)lysine + NADH + H+  (cytosol)
   Genes: caf:AL524_21880

34. Itp:Oxaloacetate Carboxy-Lyase (Adding Itp; Phosphoenolpyruvate-Forming), EC 4.1.1.32
   Oxaloacetate + ITP → CO2 + Phosphoenolpyruvate + IDP  (cytosol)
   Genes: tbz:BK011_03200

35. Ethanol:Cytochrome C Oxidoreductase, EC 1.1.2.8
   Pyrroloquinoline-quinone + Ethanol → Acetaldehyde + PQQH2  (cytosol)
   Genes: sus:Acid_3122

Subsystem: Glycolysis / Gluconeogenesis